Path2Models BMID000000140569: Starch and sucrose metabolism
Organism: Synechococcus sp. (strain CC9605)
22 reactions and 25 genes.
The model assigns no subsystems; reactions are grouped by the KEGG pathway of their KEGG reaction, so a group may be only a fragment of its pathway. Arrows are two-way because the pipeline did not curate directions.

reaction | equation | compartment | EC | gene rule | PMID
cellobiose glucohydrolase | H2O + cellobiose <-> 2 beta-D-glucose | intracellular | 3.2.1.21 | Syncc9605_2351 | -
1,4-beta-D-Glucan glucohydrolase | H2O + Cellulose <-> beta-D-glucose + Cellulose | intracellular | 3.2.1.21 | Syncc9605_2351 | -
UDP-glucose:glycogen 4-alpha-D-glucosyltransferase | UDP + Cellulose <-> UDP-D-glucose(2-) + Cellulose | intracellular | 2.4.1.12 | Syncc9605_0794 | -
UDP-glucose:NAD+ 6-oxidoreductase | H2O + UDP-D-glucose(2-) + 2 NAD(+) <-> 3 H(+) + 2 NADH(2-) + UDP-alpha-D-glucuronate(3-) | intracellular | 1.1.1.22 | Syncc9605_0190 or MetaCyc_GJ7R_194_MONOMER | -
UDP-glucuronate 4-epimerase | UDP-alpha-D-galacturonate <-> UDP-alpha-D-glucuronate(3-) | intracellular | 5.1.3.6 | Syncc9605_0191 | -
UDP-glucose:D-fructose-6-phosphate 2-alpha-D-glucosyltransferase | H(+) + sucrose 6(F)-phosphate(2-) + UDP <-> UDP-D-glucose(2-) + beta-D-fructofuranose 6-phosphate(2-) | intracellular | 2.4.1.14 | Syncc9605_2689 or MetaCyc_GJ7R_2750_MONOMER | -
alpha-D-Glucose 6-phosphate ketol-isomerase | beta-D-fructofuranose 6-phosphate(2-) <-> alpha-D-glucose 6-phosphate(2-) | intracellular | 5.3.1.9 | Syncc9605_1381 or MetaCyc_GJ7R_1420_MONOMER | -
alpha-D-Glucose 1-phosphate 1,6-phosphomutase | alpha-D-glucose 6-phosphate(2-) <-> alpha-D-glucose 1-phosphate(2-) | intracellular | 5.4.2.10, 5.4.2.2, 5.4.2.5, 5.4.2.6, 5.4.2.8 | Syncc9605_2297 or MetaCyc_GJ7R_232_MONOMER or MetaCyc_GJ7R_2349_MONOMER | -
ATP:alpha-D-glucose-1-phosphate adenylyltransferase | H(+) + ATP + alpha-D-glucose 1-phosphate(2-) <-> diphosphate(3-) + ADP-D-glucose | intracellular | 2.7.7.27 | Syncc9605_1255 or MetaCyc_GJ7R_1291_MONOMER | -
ADP-glucose:1,4-alpha-D-glucan 4-alpha-D-glucosyltransferase | linear maltodextrin + ADP <-> ADP-D-glucose + linear maltodextrin | intracellular | 2.4.1.21 | Syncc9605_1126 | -
1,4-alpha-D-Glucan:1,4-alpha-D-glucan 6-alpha-D-(1,4-alpha-D-glucano)-transferase | linear maltodextrin <-> starch | intracellular | 2.4.1.18 | Syncc9605_1018 | -
1,4-alpha-D-Glucan:orthophosphate alpha-D-glucosyltransferase | linear maltodextrin + alpha-D-glucose 1-phosphate(2-) <-> starch + phosphate | intracellular | 2.4.1.1 | Syncc9605_0152 | -
R09995 | alpha,alpha-trehalose <-> starch | intracellular | - | Syncc9605_0815 or Syncc9605_2094 | -
1,4-alpha-D-Glucan:1,4-alpha-D-glucan 4-alpha-D-glycosyltransferase | maltose <-> D-glucopyranose + linear maltodextrin | intracellular | 2.4.1.25 | Syncc9605_1614 | -
UTP:alpha-D-glucose-1-phosphate uridylyltransferase | H(+) + diphosphate(3-) + UDP-D-glucose(2-) <-> H(+) + UTP (3-) + alpha-D-glucose 1-phosphate(2-) | intracellular | 2.7.7.9 | MetaCyc_GJ7R_2079_MONOMER | -
sucrose:phosphate alpha-D-glucosyltransferase | sucrose + phosphate <-> beta-D-fructofuranose + alpha-D-glucose 1-phosphate(2-) | intracellular | 2.4.1.7 | Syncc9605_2606 | -
ATP:D-fructose 6-phosphotransferase | H(+) + ADP + beta-D-fructofuranose 6-phosphate(2-) <-> beta-D-fructofuranose + ATP | intracellular | 2.7.1.1, 2.7.1.4 | Syncc9605_0100 | -
ATP:alpha-D-glucose 6-phosphotransferase | H(+) + alpha-D-glucose 6-phosphate(2-) + ADP <-> ATP + alpha-D-glucose | intracellular | 2.7.1.1, 2.7.1.2 | Syncc9605_1025 or Syncc9605_1032 | -
D-Glucoside glucohydrolase | H2O + D-glucoside <-> a primary alcohol + alpha-D-glucose | intracellular | 3.2.1.21 | Syncc9605_2351 | -
maltose glucohydrolase | maltose + H2O <-> 2 alpha-D-glucose | intracellular | 3.2.1.20 | Syncc9605_1614 | -
alpha-D-Glucose 6-phosphate phosphohydrolase | H2O + alpha-D-glucose 6-phosphate(2-) <-> phosphate + alpha-D-glucose | intracellular | 3.1.3.9 | Syncc9605_1025 or Syncc9605_1032 | -
sucrose-6F-phosphate phosphohydrolase | sucrose + phosphate <-> sucrose 6(F)-phosphate(2-) + H2O | intracellular | 3.1.3.24 | - | -